One subsystem of AGORA2 Streptococcus agalactiae GB00557, a genome-scale metabolic model of Streptococcus agalactiae GB00557, version 2.01: 4 reactions and 8 genes.

- Adenine + 5-Phospho-alpha-D-ribose 1-diphosphate → AMP + Diphosphate in the cytosol. Adenine Phosphoribosyltransferase (EC 2.4.2.7, 2.4.2.8), encoded by QOR44_RS06015 or SAG0329_RS115790.
- Guanine + 5-Phospho-alpha-D-ribose 1-diphosphate → GMP + Diphosphate in the cytosol. Guanine Phosphoribosyltransferase (EC 2.4.2.22, 2.4.2.7, 2.4.2.8), encoded by hpt or SAG0329_RS116485.
- Hypoxanthine + 5-Phospho-alpha-D-ribose 1-diphosphate → IMP + Diphosphate in the cytosol. Hypoxanthine Phosphoribosyltransferase (Hypoxanthine) (EC 2.4.2.8), encoded by SAG0329_RS116485 or hpt.
- 5-Phospho-alpha-D-ribose 1-diphosphate + uracil → Diphosphate + UMP in the cytosol. uracil phosphoribosyltransferase (EC 2.4.2.9), encoded by (SAG0329_RS114135 or upp or SAG0329_RS113820 or WP_000155913.1) and SAG0329_RS114135.

Genes: QOR44_RS06015, SAG0329_RS115790, hpt, SAG0329_RS116485, SAG0329_RS114135, upp, SAG0329_RS113820, WP_000155913.1

Subsystem: Nucleotide salvage pathway